Pathway: Nucleotide excision repair - Chlamydia trachomatis RC-L2(s)/46
KEGG pathway ctry03420
Organism: Chlamydia trachomatis RC-L2(s)/46 (Prokaryotes > Bacteria > Chlamydiota > Chlamydia)
Derived from the reference map by orthology, which does not show that the pathway is active here.
Class: Genetic Information Processing > Replication and repair

[Genes]
  CTRC46_03970: transcription-repair coupling factor [K03723; EC 5.6.2.4]
  CTRC46_01730: excinuclease ABC subunit A [K03701]
  CTRC46_03085: excinuclease ABC subunit B [K03702]
  uvrC (CTRC46_04205): excinuclease ABC subunit C [K03703]
  CTRC46_03210: DNA helicase [K03657; EC 5.6.2.4]
  ligA (CTRC46_00770): NAD-dependent DNA ligase LigA [K01972; EC 6.5.1.2]
